592978.41 (emmamglass/ProbioticsAndWomensHealth): Folate biosynthesis
Organism: Mediterraneibacter faecis
13 reactions and 15 genes.
The model file names no subsystems; reactions are grouped by the subsystem or pathway that their identifiers have in BiGG, VMH, KEGG or MetaCyc, so a group may be only a fragment of its pathway.
Identifiers like mtuh:I917_06110 are KEGG genes, often of other species, which seem to stand in for this genome's matching genes.

1. Molybdenum Cofactor Biosynthesis Protein 1 (rxn24829_c), EC 4.1.99.18
   H2O + GTP → 8-amino-2,12,12-trihydroxy-4,4a,5a,6,9,10,11,11a,12,12a-decahydro-[1,3,2]dioxaphosphinino[4',5':5,6]pyrano[3,2-g]pteridine 2-oxide + PPi + H+  (cytosol)
   Genes: mtuh:I917_06110 or rto:RTO_15470 or tphg:FUT81_11845 or hhl:Halha_1245 or mpz:Marpi_1498 or dba:Dbac_0240 or mfo:Metfor_1817

2. 7-carboxy-7-carbaguanine:ammonia ligase (ADP-forming) (rxn16824_c), EC 6.3.4.20
   2-amino-4-oxo-4,7-dihydro-3H-pyrrolo[2,3-d]pyrimidine-5-carboxylate + ATP + NH3 → 7-Cyano-7-deazaguanine + H2O + ADP + Phosphate + H+  (cytosol)
   Genes: rto:RTO_27670

3. Dihydroneopterin Aldolase (rxn30368_c), EC 4.1.2.25
   Dihydroneopterin ⇌ Glycolaldehyde + 6-hydroxymethyl dihydropterin  (cytosol)
   Genes: rto:RTO_04700

4. 2-Amino-4-hydroxy-6-hydroxymethyl-7,8-dihydropteridine:4- (rxn30369_c), EC 2.5.1.15
   6-hydroxymethyl dihydropterin + ABEE ⇌ H2O + Dihydropteroate  (cytosol)
   Genes: rto:RTO_04690

5. 7,8-dihydrofolate synthetase (rxn19488_c), EC 6.3.2.12, 6.3.2.17
   ATP + L-Glutamate + Dihydropteroate → Dihydrofolate + ADP + Phosphate + H+  (cytosol)
   Genes: rto:RTO_08920 or csci:HDCHBGLK_03406

6. 2-amino-4-hydroxy-6-hydroxymethyldihydropteridine diphosphokinase (rxn30396_c), EC 2.7.6.3
   ATP + 6-hydroxymethyl dihydropterin ⇌ AMP + 2 H+ + 2-Amino-4-hydroxy-6-hydroxymethyl-7-8-dihydropteridinediphosphate  (cytosol)
   Genes: rto:RTO_04700

7. (2-amino-4-hydroxy-7,8-dihydropteridin-6-yl)methyl-diphosphate:4-aminobenzoate 2-amino-4-hydroxydihydropteridine-6-methenyltransferase (rxn30380_c), EC 2.5.1.15
   ABEE + 2-Amino-4-hydroxy-6-hydroxymethyl-7-8-dihydropteridinediphosphate → Dihydropteroate + PPi  (cytosol)
   Genes: rto:RTO_04690

8. Gtp 8,9-Hydrolase (rxn00302_c), EC 3.5.4.16
   H2O + GTP → Formamidopyrimidine nucleoside triphosphate + H+  (cytosol)
   Genes: rto:RTO_04670 or fmo:C4N19_01830

9. Formamidopyrimidine Nucleoside Triphosphate Amidohydrolase (rxn03419_c), EC 3.5.4.16
   H2O + Formamidopyrimidine nucleoside triphosphate ⇌ 2,5-Diaminopyrimidine nucleoside triphosphate + Formate + H+  (cytosol)
   Genes: rto:RTO_04670 or fmo:C4N19_01830

10. 2,5-Diaminopyrimidine Nucleoside Triphosphate Mutase (rxn03421_c), EC 3.5.4.16
   2,5-Diaminopyrimidine nucleoside triphosphate ⇌ 2,5-Diamino-6-(5'-triphosphoryl-3',4'-trihydroxy-2'-oxopentyl)- amino-4-oxopyrimidine  (cytosol)
   Genes: rto:RTO_04670 or fmo:C4N19_01830

11. 2-Amino-4-Hydroxy-6-(Erythro-1,2,3-Trihydroxypropyl) Dihydropteridine Triphosphate Hydrolase (rxn03174_c), EC 3.5.4.16
   2,5-Diamino-6-(5'-triphosphoryl-3',4'-trihydroxy-2'-oxopentyl)- amino-4-oxopyrimidine → H2O + 7,8-Dihydroneopterin 3'-triphosphate  (cytosol)
   Genes: rto:RTO_04670 or fmo:C4N19_01830

12. 2-Amino-4-Hydroxy-6-(Erythro-1,2,3-Trihydroxypropyl) Dihydropteridine Triphosphate Lyase (rxn02986_c), EC 4.2.3.12
   7,8-Dihydroneopterin 3'-triphosphate ⇌ Triphosphate + 6-Pyruvoyltetrahydropterin  (cytosol)
   Genes: rto:RTO_27650

13. 7,8-Dihydroneopterin 3'-Triphosphate Acetaldehyde-Lyase (6-Carboxy-5,6,7,8-Tetrahydropterin And Triphosphate-Forming) (rxn16806_c), EC 4.1.2.50
   H2O + 7,8-Dihydroneopterin 3'-triphosphate ⇌ 2-amino-4-oxo-3,4,5,6,7,8-hexahydropteridine-6-carboxylate + H+ + Acetaldehyde + Triphosphate  (cytosol)
   Genes: rto:RTO_27650

Genes: rto:RTO_04690, mtuh:I917_06110, rto:RTO_15470, tphg:FUT81_11845, hhl:Halha_1245, mpz:Marpi_1498, dba:Dbac_0240, mfo:Metfor_1817, rto:RTO_08920, csci:HDCHBGLK_03406, rto:RTO_27650, rto:RTO_27670, rto:RTO_04700, rto:RTO_04670, fmo:C4N19_01830